# Peptidoglycan biosynthesis - Methylorubrum extorquens AM1
KEGG pathway mea00550
Organism: Methylorubrum extorquens AM1 (Prokaryotes > Bacteria > Alphaproteobacteria > Methylorubrum)
The steps and any description are KEGG's general ones. This genome's genes are matched to them by orthology.
Class: Metabolism > Glycan biosynthesis and metabolism

Reactions:
UDP-N-acetyl-alpha-D-glucosamine => UDP-N-acetyl-3-(1-carboxyvinyl)-D-glucosamine. Phosphoenolpyruvate + UDP-N-acetyl-alpha-D-glucosamine <=> UDP-N-acetyl-3-(1-carboxyvinyl)-D-glucosamine + Orthophosphate (R00660, EC 2.5.1.7). Catalysed by UDP-N-acetylglucosamine 1-carboxyvinyltransferase: murA (Mex_1p1964).
UDP-N-acetyl-3-(1-carboxyvinyl)-D-glucosamine => UDP-N-acetylmuramate. UDP-N-acetylmuramate + NAD+ <=> UDP-N-acetyl-3-(1-carboxyvinyl)-D-glucosamine + NADH + H+ (R03191, EC 1.3.1.98). Catalysed by UDP-N-acetylmuramate dehydrogenase: murB (Mex_1p3150).
UDP-N-acetylmuramate => UDP-N-acetylmuramoyl-L-alanine. ATP + UDP-N-acetylmuramate + L-Alanine <=> ADP + Orthophosphate + UDP-N-acetylmuramoyl-L-alanine (R03193, EC 6.3.2.8). Catalysed by UDP-N-acetylmuramate--alanine ligase: murC (Mex_1p3148).
UDP-N-acetylmuramoyl-L-alanine => UDP-N-acetylmuramoyl-L-alanyl-D-glutamate. ATP + UDP-N-acetylmuramoyl-L-alanine + D-Glutamate <=> ADP + Orthophosphate + UDP-N-acetylmuramoyl-L-alanyl-D-glutamate (R02783, EC 6.3.2.9). Catalysed by UDP-N-acetylmuramoylalanine--D-glutamate ligase: murD (Mex_1p5084).
UDP-N-acetylmuramoyl-L-alanyl-gamma-D-glutamyl-L-lysine + D-Alanyl-D-alanine => UDPMurNAc(oyl-L-Ala-D-gamma-Glu-L-Lys-D-Ala-D-Ala). ATP + UDP-N-acetylmuramoyl-L-alanyl-gamma-D-glutamyl-L-lysine + D-Alanyl-D-alanine <=> ADP + Orthophosphate + UDPMurNAc(oyl-L-Ala-D-gamma-Glu-L-Lys-D-Ala-D-Ala) (R04573, EC 6.3.2.10). Catalysed by UDP-N-acetylmuramoyl-tripeptide--D-alanyl-D-alanine ligase: murF (Mex_1p5086).
UDPMurNAc(oyl-L-Ala-D-gamma-Glu-L-Lys-D-Ala-D-Ala) + di-trans,poly-cis-Undecaprenyl phosphate => MurAc(oyl-L-Ala-D-gamma-Glu-L-Lys-D-Ala-D-Ala)-diphospho-undecaprenol. UDPMurNAc(oyl-L-Ala-D-gamma-Glu-L-Lys-D-Ala-D-Ala) + di-trans,poly-cis-Undecaprenyl phosphate <=> UMP + MurAc(oyl-L-Ala-D-gamma-Glu-L-Lys-D-Ala-D-Ala)-diphospho-undecaprenol (R05629, EC 2.7.8.13). Catalysed by phospho-N-acetylmuramoyl-pentapeptide-transferase: mraY (Mex_1p5085).
MurAc(oyl-L-Ala-D-gamma-Glu-L-Lys-D-Ala-D-Ala)-diphospho-undecaprenol => Undecaprenyl-diphospho-N-acetylmuramoyl-(N-acetylglucosamine)-L-alanyl-gamma-D-glutamyl-L-lysyl-D-alanyl-D-alanine. MurAc(oyl-L-Ala-D-gamma-Glu-L-Lys-D-Ala-D-Ala)-diphospho-undecaprenol + UDP-N-acetyl-alpha-D-glucosamine <=> Undecaprenyl-diphospho-N-acetylmuramoyl-(N-acetylglucosamine)-L-alanyl-gamma-D-glutamyl-L-lysyl-D-alanyl-D-alanine + UDP (R05662, EC 2.4.1.227). Catalysed by UDP-N-acetylglucosamine--N-acetylmuramyl-(pentapeptide) pyrophosphoryl-undecaprenol N-acetylglucosamine transferase: putative glycosyl transferase (Mex_1p0093), putative glycosyl transferase (Mex_1p1016), murG (Mex_1p3147).
UDP-N-acetylmuramoyl-L-alanyl-D-glutamate => UDP-N-acetylmuramoyl-L-alanyl-gamma-D-glutamyl-meso-2,6-diaminopimelate. ATP + UDP-N-acetylmuramoyl-L-alanyl-D-glutamate + meso-2,6-Diaminoheptanedioate <=> ADP + Orthophosphate + UDP-N-acetylmuramoyl-L-alanyl-gamma-D-glutamyl-meso-2,6-diaminopimelate (R02788, EC 6.3.2.13). Catalysed by UDP-N-acetylmuramoyl-L-alanyl-D-glutamate--2,6-diaminopimelate ligase: murE (Mex_1p5087).
UDP-N-acetylmuramoyl-L-alanyl-gamma-D-glutamyl-meso-2,6-diaminopimelate + D-Alanyl-D-alanine => UDP-N-acetylmuramoyl-L-alanyl-D-glutamyl-6-carboxy-L-lysyl-D-alanyl-D-alanine. ATP + UDP-N-acetylmuramoyl-L-alanyl-gamma-D-glutamyl-meso-2,6-diaminopimelate + D-Alanyl-D-alanine <=> ADP + Orthophosphate + UDP-N-acetylmuramoyl-L-alanyl-D-glutamyl-6-carboxy-L-lysyl-D-alanyl-D-alanine (R04617, EC 6.3.2.10). Catalysed by UDP-N-acetylmuramoyl-tripeptide--D-alanyl-D-alanine ligase: murF.
UDP-N-acetylmuramoyl-L-alanyl-D-glutamyl-6-carboxy-L-lysyl-D-alanyl-D-alanine + di-trans,poly-cis-Undecaprenyl phosphate => Undecaprenyl-diphospho-N-acetylmuramoyl-L-alanyl-D-glutamyl-meso-2,6-diaminopimeloyl-D-alanyl-D-alanine. UDP-N-acetylmuramoyl-L-alanyl-D-glutamyl-6-carboxy-L-lysyl-D-alanyl-D-alanine + di-trans,poly-cis-Undecaprenyl phosphate <=> UMP + Undecaprenyl-diphospho-N-acetylmuramoyl-L-alanyl-D-glutamyl-meso-2,6-diaminopimeloyl-D-alanyl-D-alanine (R05630, EC 2.7.8.13). Catalysed by phospho-N-acetylmuramoyl-pentapeptide-transferase: mraY.
Undecaprenyl-diphospho-N-acetylmuramoyl-L-alanyl-D-glutamyl-meso-2,6-diaminopimeloyl-D-alanyl-D-alanine => Undecaprenyl-diphospho-N-acetylmuramoyl-(N-acetylglucosamine)-L-alanyl-D-glutamyl-meso-2,6-diaminopimeloyl-D-alanyl-D-alanine. Undecaprenyl-diphospho-N-acetylmuramoyl-L-alanyl-D-glutamyl-meso-2,6-diaminopimeloyl-D-alanyl-D-alanine + UDP-N-acetyl-alpha-D-glucosamine <=> Undecaprenyl-diphospho-N-acetylmuramoyl-(N-acetylglucosamine)-L-alanyl-D-glutamyl-meso-2,6-diaminopimeloyl-D-alanyl-D-alanine + UDP (R05032, EC 2.4.1.227). Catalysed by UDP-N-acetylglucosamine--N-acetylmuramyl-(pentapeptide) pyrophosphoryl-undecaprenol N-acetylglucosamine transferase: putative glycosyl transferase, murG.
UDP-N-acetyl-3-(1-carboxyvinyl)-D-glucosamine => UDP-N-acetylmuramate. UDP-N-acetylmuramate + NADP+ <=> UDP-N-acetyl-3-(1-carboxyvinyl)-D-glucosamine + NADPH + H+ (R03192, EC 1.3.1.98). Catalysed by UDP-N-acetylmuramate dehydrogenase: murB.
D-Alanine <=> D-Alanyl-D-alanine. ATP + 2 D-Alanine <=> ADP + Orthophosphate + D-Alanyl-D-alanine (R01150, EC 6.3.2.4). Catalysed by D-alanine-D-alanine ligase: ddlB (Mex_1p3151).
trans,trans-Farnesyl diphosphate => di-trans,poly-cis-Undecaprenyl diphosphate. trans,trans-Farnesyl diphosphate + 8 Isopentenyl diphosphate <=> di-trans,poly-cis-Undecaprenyl diphosphate + 8 Diphosphate (R06447, EC 2.5.1.31). Catalysed by undecaprenyl diphosphate synthase: uppS (Mex_1p2070), uppS (Mex_1p4452).
di-trans,poly-cis-Undecaprenyl diphosphate => di-trans,poly-cis-Undecaprenyl phosphate. di-trans,poly-cis-Undecaprenyl diphosphate + H2O <=> di-trans,poly-cis-Undecaprenyl phosphate + Orthophosphate (R05627, EC 3.6.1.27). Catalysed by undecaprenyl-diphosphatase: bacA (Mex_1p2389).

Other genes on the map:
mgtA (Mex_1p2497): monofunctional biosynthetic peptidoglycan transglycosylase [K03814; EC 2.4.99.28]
Mex_1p0533: Penicillin-binding protein 1A [K05366; EC 2.4.99.28, 3.4.16.4]
Mex_1p0699: putative penicillin-binding protein [K05366; EC 2.4.99.28, 3.4.16.4]
Mex_1p1030: putative bifunctional N-terminal transglycosylase/C-terminal transpeptidase [K05366; EC 2.4.99.28, 3.4.16.4]
Mex_1p3919: putative bifunctional N-terminal transglycosylase/C-terminal transpeptidase precursor; 1A family penicillin-binding protein [K05366; EC 2.4.99.28, 3.4.16.4]
pbpC (Mex_1p5233): penicillin-binding protein [K05366; EC 2.4.99.28, 3.4.16.4]
Mex_2p0594: putative penicillin-binding protein 1A [K05366; EC 2.4.99.28, 3.4.16.4]
pbpC (Mex_1p1283): penicillin binding protein [K05367; EC 2.4.99.28]
ftsW (Mex_1p3146): Cell division protein [K03588; EC 2.4.99.28]
ftsI (Mex_1p5088): Peptidoglycan glycosyltransferase (penicillin-binding protein) [K03587; EC 3.4.16.4]
Mex_1p3122: putative penicillin binding protein, beta-lactamase/transpeptidase-like superfamily [K07258; EC 3.4.16.4]
Mex_1p5257: putative D-alanyl-D-alanine carboxypeptidase [K07258; EC 3.4.16.4]
